model_updatedBiggDatabase (BioSystemsUM/bit-analysis): genome-scale metabolic model of an organism or community that the file does not name
File model_Xfastidiosa_random5_restrictive.xml in the GitHub repository BioSystemsUM/bit-analysis.

The model has 1279 reactions, 1702 metabolites and 314 genes. Metabolites by compartment: cytosol 942, extracellular space 320, outside 318, periplasm 116, wildtype staph aureus 6.
The model file names no subsystems; reactions are grouped by the subsystem or pathway that their identifiers have in BiGG, VMH, KEGG or MetaCyc, so a group may be only a fragment of its pathway.

Subsystems (reactions, genes):
- Reactions with no subsystem: 695, 282
- Transport: 369, 35
- Exchange and demand reactions: 215, 0